One subsystem of SRR9274769.asm1 (Gibbons-Lab/2021_microbiome_course_data), a genome-scale metabolic model of an organism or community that the file does not name: 3 reactions and 3 genes.
The model file names no subsystems; reactions are grouped by the subsystem or pathway that their identifiers have in BiGG, VMH, KEGG or MetaCyc, so a group may be only a fragment of its pathway.

- 2-(alpha-Hydroxyethyl)thiamine diphosphate + Pyruvate => (S)-2-Acetolactate + Thiamine diphosphate in the cytosol. Acetolactate synthase (step 2), encoded by k141_26_168 or k141_26_169.
- (S)-2-Aceto-2-hydroxybutanoate => (R)-3-Hydroxy-3-methyl-2-oxopentanoate in the cytosol. Ketol-acid reductoisomerase, encoded by k141_93_37.
- (R)-3-Hydroxy-3-methyl-2-oxopentanoate + H+ + NADPH => (R)-2,3-Dihydroxy-3-methylpentanoate + NADP+ in the cytosol. Ketol-acid reductoisomerase, (R)-2,3-Dihydroxy-3-methylpentanoate forming, encoded by k141_93_37.

Genes: k141_26_168, k141_26_169, k141_93_37

Subsystem: Amino acid metabolism: Valine, Leucine and Isoleucine biosynthesis